A KEGG organism pathway
Organism: Marinithermus hydrothermalis (Prokaryotes > Bacteria > Deinococcota > Marinithermus)
The steps and any description are KEGG's general ones. This genome's genes are matched to them by orthology.

[Reaction sequence 1 (genes listed for only part of it)]
1) Nitrate => Nitrite. Nitrite + Acceptor + H2O <=> Nitrate + Reduced acceptor (R00798, EC 1.7.99.-). Catalysed by nitrate reductase / nitrite oxidoreductase, alpha subunit: Marky_1848; nitrate reductase / nitrite oxidoreductase, beta subunit: Marky_1847; nitrate reductase gamma subunit: Marky_1845; nitrate reductase (cytochrome): Marky_1807; nitrate reductase (cytochrome), electron transfer subunit: Marky_1808. Alternatively: Nitrate + Hydroquinone <=> Nitrite + Quinone + H2O (R09497, EC 1.7.5.1). Catalysed by nitrate reductase / nitrite oxidoreductase, alpha subunit: Marky_1848; nitrate reductase / nitrite oxidoreductase, beta subunit: Marky_1847; nitrate reductase gamma subunit: Marky_1845. Alternatively: 2 Ferrocytochrome + Nitrate <=> 2 Ferricytochrome + Nitrite + H2O (R03071, EC 1.9.6.1). Catalysed by nitrate reductase (cytochrome): Marky_1807.
2) Nitrite => Ammonia. Reaction R00787 or R05712. No gene is listed for this step.

Name of this pathway: Nitrogen cycle - Marinithermus hydrothermalis
KEGG pathway mhd01310
Class: Pathway map
